A KEGG organism pathway
Organism: Halomonas sp. MS1 (Prokaryotes > Bacteria > other Gammaproteobacteria > Halomonas)
The steps and any description are KEGG's general ones. This genome's genes are matched to them by orthology.
Only part of this genome's gene assignments is listed here.

Genes:
  mraY (NF683_19445): phospho-N-acetylmuramoyl-pentapeptide-transferase [K01000; EC 2.7.8.13]
  alr (NF683_02045): alanine racemase [K01775; EC 5.1.1.1]
  NF683_19450: UDP-N-acetylmuramoyl-tripeptide--D-alanyl-D-alanine ligase [K01929; EC 6.3.2.10]
  murG (NF683_19430): UDP-N-acetylglucosamine--N-acetylmuramyl-(pentapeptide) pyrophosphoryl-undecaprenol N-acetylglucosamine transferase [K02563; EC 2.4.1.227]
  NF683_04570: M15 family metallopeptidase [K08641; EC 3.4.13.22]

This pathway is Vancomycin resistance - Halomonas sp. MS1.
KEGG pathway hams01502
Class: Human Diseases > Drug resistance: antimicrobial

Vancomycin (VCM) is a glycopeptide antibiotic agent that inhibits the synthesis of peptidolgycan in the production of bacterial cell walls. It is active in most Gram-positive bacteria and acts by binding to the D-Ala-D-Ala C-terminus of pentapeptide, thus blocking the addition of subunits to the peptidoglycan backbone. The resistance to VCM was first described among enterococci in the late 1980s in Europe. Subsequently, vancomycin-resistant enteococci (VRE) have been observed in many countries. The genes encoding resistance are carried on plasmids that can tranfer themselves from cell to cell and on tranponsons that can jump from plamids to the chromosome. Up to now, at least six resistance operon types are characterized, namely VanA, VanB, VanC, VanD, VanE and VanG. The VanA and VanB operons are detected on plasmids or in the chromosome, whereas the rest are found in the chromosome. In addition, Streptomyces, which is non-pathogenic, non-glycopeptide-producing actinomycete, also shows high-level resistance to VCM. In Streptomyces, novel genes (vanK and vanJ) are characterized with no counterparts found in the resistance clusters of pathogenic bacteria. The expression of vancomycin resistance pathway is induced by the VanS-VanR two component system, and D-Ala-D-Lac or D-Ala-D-Ser dipsipeptides are formed in place of D-Ala-D-Ala dipeptide. Thus, VCM cannot bind to pentadepsipeptide[D-Lac] or pentadepsipeptide[D-Ser]. The D-Ala-D-Lac variation shows high levels of resistance to VCM, especially in VanA type, wheras the D-Ala-D-Ser variation shows low levels of resistance. The modified pepidoglycan can interact with cross-linking enzymes (PBPs), thus cell wall is successfully formed.
